Reactions with no subsystem in Escherichia coli KTE6
Subsystem of AGORA2 Escherichia coli KTE6, a genome-scale metabolic model of Escherichia coli KTE6, version 2.01. It holds 39 reactions and 18 genes.

- ADP [cytosol] + 4 H+ [periplasm] + phosphate [cytosol] → ATP [cytosol] + H2O [cytosol] + 3 H+ [cytosol]. ATP synthase (four protons for one ATP), periplasmatic, no gene assigned.
- 2 H+ [cytosol] + 0.5 O2 [cytosol] + Ubiquinol-8 [cytosol] → H2O [cytosol] + 2 H+ [periplasm] + Ubiquinone-8 [cytosol]. cytochrome oxidase bd (ubiquinol-8: 2 protons), periplasmatic, no gene assigned.
- Formate [cytosol] + 3 H+ [cytosol] + Ubiquinone-8 [cytosol] → CO2 [cytosol] + 2 H+ [periplasm] + Ubiquinol-8 [cytosol]. formate dehydrogenase (quinone-8: 2 protons), periplasmatic, no gene assigned.
- Reduced FMN + Isethionic acid + O2 → FMN + glycolaldehyde + H2O + H+ + Sulfite in the cytosol. FMNH2-dependent monooxygenase (EC 1.14.14.5), encoded by WP_000055987.1 or WCG_RS08800.
- Reduced FMN + methanesulfonate + O2 → formaldehyde + FMN + H2O + H+ + Sulfite in the cytosol. FMNH2-dependent monooxygenase (methanesulfonate) (EC 1.14.14.34, 1.14.14.5, 1.14.14.), encoded by WCG_RS08800 or WP_000055987.1.
- ethanesulfonate + Reduced FMN + O2 → Acetaldehyde + FMN + H2O + H+ + Sulfite in the cytosol. FMNH2-dependent monooxygenase (ethanesulfonate), encoded by WCG_RS08800 or WP_000055987.1.
- butanesulfonate + Reduced FMN + O2 → Butanal + FMN + H2O + H+ + Sulfite in the cytosol. FMNH2-dependent monooxygenase (butanesulfonate) (EC 1.14.14.5), encoded by WCG_RS08800 or WP_000055987.1.
- Reduced FMN + hexanesulfonate + O2 → FMN + H2O + H+ + hexanal + Sulfite in the cytosol. FMN-dependent monooxygenase (hexanesulfonate), encoded by WCG_RS08800 or WP_000055987.1.
- Reduced FMN + O2 + sulfoacetate → FMN + glyoxylate + H2O + H+ + Sulfite in the cytosol. FMNH2-dependent monooxygenase (sulfoacetate), encoded by WP_000055987.1 or WCG_RS08800.
- 2 Fe2+ + H+ + NAD+ ⇌ 2 Fe3+ + NADH in the cytosol. Fe2 NAD oxidoreductase, encoded by WCG_RS09985.
- 0.0030965 10-Formyltetrahydrofolate + 0.0030965 2-Demethylmenaquinone 8 + 0.0030965 5-Methyltetrahydrofolate + 0.0030965 acyl carrier protein + 0.025011 Peptidoglycan polymer (n subunits) + 0.0030965 Adenosylcobalamin + 0.42793 L-alanine + 0.0030965 S-Adenosyl-L-methionine + 0.2467 L-arginine + 0.20083 L-asparagine + 0.20083 L-aspartate + 40.1102 ATP + 0.0030965 calcium(2+) + 0.0030965 Chloride + 0.010648 cardiolipin (tetraoctadecanoyl, n-C18:0) + 0.010648 cardiolipin (14-methyl-hexadecanoyl, anteiso-C17) + 0.010648 cardiolipin (15-methyl-hexadecanoyl, iso-C17) + 0.0030965 CoA + 0.0030965 Co2+ + 0.025011 core oligosaccharide lipid A + 0.084104 CTP + 0.0030965 Cu2+ + 0.076147 L-cysteine + 0.015764 dATP + 0.016277 dCTP + 0.016277 dGTP + DNA replication + 0.02504 dTDP-L-rhamnose + 0.015764 dTTP + 0.0030965 FAD + 0.0030965 Fe2+ + 0.0030965 Fe3+ + 0.21909 L-glutamine + 0.21909 L-glutamate + 0.50987 Glycine + 0.0030965 Reduced glutathione + 0.13541 GTP + 35.5403 H2O + 0.079264 L-histidine + 0.2418 L-isoleucine + 0.0030965 potassium + 0.02504 KDO(2)-lipid IV(A) with laurate + 0.37539 L-leucine + 0.28544 L-lysine + 0.1278 L-methionine + 0.0030965 magnesium + 0.0030965 Mn2+ + 0.0030965 Menaquinone 8 + 0.0030965 NAD+ + 0.0030965 NADP+ + 0.010648 phosphatidylethanolamine (dioctadecanoyl, n-C18:0) + 0.010648 Phosphatidylethanolamine (14-methyl-hexadecanoyl, anteiso-C17) + 0.010648 Phosphatidylethanolamine (15-methyl-hexadecanoyl, iso-C17) + 0.010648 Phosphatidylglycerol (dioctadecanoyl, n-C18:0) + 0.010648 Phosphatidylglycerol (14-methyl-hexadecanoyl, anteiso-C17) + 0.010648 Phosphatidylglycerol (15-methyl-hexadecanoyl, iso-C17) + 0.15452 L-phenylalanine + 0.0030965 Protoheme + 0.18435 L-proline + Protein biosynthesis + 0.0030965 Putrescine + 0.0030965 Pyridoxal 5-phosphate + 0.0030965 Ubiquinone-8 + 0.0030965 Riboflavin + RNA transcription + 0.17946 L-serine + 0.0030965 Siroheme + 0.0030965 sulfate + 0.0030965 Spermidine + 0.0030965 5,6,7,8-Tetrahydrofolate + 0.0030965 Thiamine diphosphate + 0.21107 L-threonine + 0.047202 L-tryptophan + 0.12068 L-tyrosine + 0.025011 Undecaprenyl diphosphate + 0.090832 UTP + 0.35223 L-valine + 0.0030965 Zinc → 0.025011 Peptidoglycan polymer (n-1 subunits) + 40 ADP + 0.0030965 apoprotein + Produced biomass + 0.0030965 Cobinamide + 0.0030965 5,6-Dimethylbenzimidazole + 40 H+ + 39.9969 phosphate + 0.4846 Diphosphate in the cytosol. bio1, no gene assigned.
- H+ + NADH + Riboflavin → NAD+ + Reduced riboflavin in the cytosol. flavin reductase (NAD) (EC 1.5.1.36, 1.5.1.41), encoded by WCG_RS11265.
- Reduced ferredoxin + NADP+ → Oxidized ferredoxin + H+ + NADPH in the cytosol. frdo (EC 1.18.1.2), encoded by WP_000796342.1 or WCG_RS16430.
- Reduced ferredoxin → Oxidized ferredoxin + Hydrogen in the cytosol. hydrogen:ferredoxin oxidoreductase (EC 1.12.7.2), no gene assigned.
- Hydrogen [cytosol] + 2 H+ [cytosol] + Ubiquinone-8 [cytosol] → 2 H+ [periplasm] + Ubiquinol-8 [cytosol]. hydrogenase (ubiquinone-8: 2 protons), periplasmatic, no gene assigned.
- Hydrogen [cytosol] + 2 H+ [cytosol] + Menaquinone 8 [cytosol] → 2 H+ [periplasm] + Menaquinol 8 [cytosol]. Hydrogenase (menaquinone8: 2 protons), periplasmatic, no gene assigned.
- 4 H+ [cytosol] + Menaquinol 8 [cytosol] + 0.5 O2 [cytosol] → H2O [cytosol] + 4 H+ [periplasm] + Menaquinone 8 [cytosol]. Cytochrome oxidase, proton pump (Menaquinol), periplasmatic, no gene assigned.
- H+ + Menaquinone 8 + NADH → Menaquinol 8 + NAD+ in the cytosol. NADH dehydrogenase (menaquinone-8 & 0 protons) (EC 1.6.5.3), encoded by WCG_RS08050 or WP_001295966.1.
- 2 H+ [cytosol] + Menaquinol 8 [cytosol] + 0.5 O2 [cytosol] → H2O [cytosol] + 2 H+ [periplasm] + Menaquinone 8 [cytosol]. cytochrome oxidase bd (menaquinol-8: 2 protons), periplasmatic, no gene assigned.
- Dimethyl sulfoxide + Menaquinol 8 → Dimethyl sulfide + H2O + Menaquinone 8 in the cytosol. Dimethyl sulfoxide reductase (Menaquinol 8) (EC 1.8.5.3), encoded by WCG_RS09455 and WCG_RS09445 and WCG_RS09450.
- Dimethyl sulfoxide [periplasm] + Menaquinol 8 [cytosol] → Dimethyl sulfide [periplasm] + H2O [periplasm] + Menaquinone 8 [cytosol]. Dimethyl sulfoxide reductase (Menaquinol), periplasmatic, no gene assigned.
- 2 H+ [periplasm] + 3 Menaquinol 8 [cytosol] + Nitrite [periplasm] → 2 H2O [periplasm] + 3 Menaquinone 8 [cytosol] + Ammonium [periplasm]. Ammonia-forming cytochrome c nitrite reductase, periplasmic (Menaquinol), periplasmatic, no gene assigned.
- 2 H+ [cytosol] + Menaquinol 8 [cytosol] + Nitrate [cytosol] → H2O [cytosol] + 2 H+ [periplasm] + Menaquinone 8 [cytosol] + Nitrite [cytosol]. Nitrate reductase (Menaquinol-8), periplasmatic, no gene assigned.
- 6 Ferricytochrome c + 2 H2O + Ammonium ⇌ 6 Ferrocytochrome C + 8 H+ + Nitrite in the cytosol. Cytochrome c nitrite reductase (EC 1.7.2.2), encoded by WCG_RS27140 or WCG_RS15580.
- Menaquinol 8 [cytosol] + Nitrate [periplasm] → H2O [periplasm] + Menaquinone 8 [cytosol] + Nitrite [periplasm]. Respiratory nitrate reductase, periplasmic (Menaquinol), periplasmatic, no gene assigned.
- 2 H+ [periplasm] + Nitrite [periplasm] + 3 Ubiquinol-8 [cytosol] → 2 H2O [periplasm] + Ammonium [periplasm] + 3 Ubiquinone-8 [cytosol]. Ammonia-forming cytochrome c nitrite reductase, periplasmic (Ubiquinol), periplasmatic, no gene assigned.
- H+ + Menaquinol 8 + Trimethylamine N-oxide → H2O + Menaquinone 8 + trimethylamine in the cytosol. Trimethylamine N-oxide reductase (menaquinol 8) (EC 1.6.6.9), encoded by WCG_RS09445 and WCG_RS09450 and WCG_RS09455.
- H+ [periplasm] + Menaquinol 8 [cytosol] + Trimethylamine N-oxide [periplasm] → H2O [periplasm] + Menaquinone 8 [cytosol] + trimethylamine [periplasm]. Trimethylamine N-oxide reductase menaquinol 8 (extracellular) irreversible, periplasmatic, no gene assigned.
- 2-Demethylmenaquinol 8 [cytosol] + H+ [periplasm] + Trimethylamine N-oxide [periplasm] ⇌ 2-Demethylmenaquinone 8 [cytosol] + H2O [periplasm] + trimethylamine [periplasm]. Trimethylamine N-oxide reductase demethylmenaquinol 8 (extracellular), periplasmatic, no gene assigned.
- 2-Demethylmenaquinone 8 + Hydrogen → 2-Demethylmenaquinol 8 in the cytosol. Hydrogenase (Demethylmenaquinone-8: 2 protons) (EC 1.12.99.6), encoded by (WCG_RS21405 or WCG_RS08645) and (WCG_RS21390 or WCG_RS08650).
- 2-Demethylmenaquinol 8 + Dimethyl sulfoxide → 2-Demethylmenaquinone 8 + Dimethyl sulfide + H2O in the cytosol. Dimethyl sulfoxide reductase (Demethylmenaquinol 8) (EC 1.8.5.3), encoded by WCG_RS09455 and WCG_RS09445 and WCG_RS09450.
- 2-Demethylmenaquinone 8 + H+ + NADH → 2-Demethylmenaquinol 8 + NAD+ in the cytosol. NADH dehydrogenase (demethylmenaquinone-8 & 0 protons) (EC 1.6.5.3), encoded by WCG_RS08050 or WP_001295966.1.
- 2-Demethylmenaquinol 8 [cytosol] + Dimethyl sulfoxide [periplasm] → 2-Demethylmenaquinone 8 [cytosol] + Dimethyl sulfide [periplasm] + H2O [periplasm]. Dimethyl sulfoxide reductase (2-demethylmenaquinone), periplasmatic, no gene assigned.
- 2-Demethylmenaquinol 8 + H+ + Trimethylamine N-oxide → 2-Demethylmenaquinone 8 + H2O + trimethylamine in the cytosol. Trimethylamine N-oxide reductase (demethylmenaquinol 8) (EC 1.6.6.9), encoded by WCG_RS09450 and WCG_RS09445 and WCG_RS09455.
- H+ + NADH + Ubiquinone-8 → NAD+ + Ubiquinol-8 in the cytosol. NADH dehydrogenase (ubiquinone-8 ) (EC 1.6.5.3), encoded by WCG_RS08050 or WP_001295966.1.
- 4.5 H+ [cytosol] + NADH [cytosol] + Ubiquinone-8 [cytosol] → 3.5 H+ [periplasm] + NAD+ [cytosol] + Ubiquinol-8 [cytosol]. NADH dehydrogenase (ubiquinone-8 & 3.5 protons), periplasmatic, no gene assigned.
- 2 H+ [cytosol] + Nitrate [cytosol] + Ubiquinol-8 [cytosol] → H2O [cytosol] + 2 H+ [periplasm] + Nitrite [cytosol] + Ubiquinone-8 [cytosol]. Nitrate reductase (Ubiquinol-8), periplasmatic, no gene assigned.
- Nitrate [periplasm] + Ubiquinol-8 [cytosol] → H2O [periplasm] + Nitrite [periplasm] + Ubiquinone-8 [cytosol]. Respiratory nitrate reductase, periplasmic (Ubiquinol), periplasmatic, no gene assigned.
- Glycerol 3-phosphate + Chinone ⇌ Dihydroxyacetone phosphate + Hydroquinone in the cytosol. sn-glycerol 3-phosphate:quinone oxidoreductase, encoded by WP_000448164.1.

Genes: WCG_RS09455, WCG_RS09445, WCG_RS09450, WP_000055987.1, WCG_RS08800, WCG_RS09985, WCG_RS11265, WP_000796342.1, WCG_RS16430, WCG_RS21405, WCG_RS08645, WCG_RS21390, WCG_RS08650, WCG_RS08050, WP_001295966.1, WCG_RS27140, WCG_RS15580, WP_000448164.1